Pentose phosphate pathway in Klebsiella pneumoniae UHKPC04
Subsystem of AGORA2 Klebsiella pneumoniae UHKPC04, a genome-scale metabolic model of Klebsiella pneumoniae UHKPC04, version 2.01. It holds 29 reactions and 61 genes.
Reactions are grouped by the subsystem they have in other AGORA2 strains.

- ATP + 2-deoxy-D-ribose => 2-deoxy-D-ribose 5-phosphate(2-) + ADP + proton in the cytoplasm. Deoxyribokinase (EC 2.7.1.15), encoded by HK33_RS23500 or WP_004153884.1 or WP_002886941.1 or HK33_RS13785 or WP_002882537.1 or HK33_RS15540 or HK33_RS17745.
- 2-deoxy-D-ribose 5-phosphate(2-) <=> Acetaldehyde + Glyceraldehyde 3-phosphate in the cytoplasm. 2-Deoxy-D-ribose-5-phosphate acetaldehyde-lyase (EC 4.1.2.4), encoded by HK33_RS15665 or HK33_RS07970.
- Glyceraldehyde 3-phosphate + Sedoheptulose 7-phosphate <=> D-Erythrose 4-phosphate + D-Fructose 6-phosphate in the cytoplasm. Transaldolase (EC 2.2.1.2), encoded by 1284823.3.155_41.peg or 1284823.3.2321_41.peg or 1284823.3.3766_41.peg.
- Sedoheptulose 1,7-bisphosphate <=> Dihydroxyacetone phosphate + D-Erythrose 4-phosphate in the cytoplasm. Sedoheptulose 1,7-bisphosphate D-glyceraldehyde-3-phosphate-lyase (EC 4.1.2.13), encoded by HK33_RS11030 or HK33_RS23495 or HK33_RS06295.
- D-Erythrose 4-phosphate + D-xylulose 5-phosphate(2-) <=> D-Fructose 6-phosphate + Glyceraldehyde 3-phosphate in the cytoplasm. Transketolase (EC 2.2.1.1), encoded by 1284823.3.1039_43.peg or 1284823.3.1040_44.peg or 1284823.3.2322_42.peg or 1284823.3.2593_44.peg or 1284823.3.2594_43.peg or 1284823.3.3181_42.peg.
- proton + Thiamine diphosphate + D-xylulose 5-phosphate(2-) <=> alpha,beta-Dihydroxyethyl-ThDP + Glyceraldehyde 3-phosphate in the cytoplasm. D-xylulose-5-phosphate:thiamin diphosphate glycolaldehydetransferase, encoded by WP_002891360.1.
- alpha-D-Ribose 5-phosphate + D-xylulose 5-phosphate(2-) <=> Glyceraldehyde 3-phosphate + Sedoheptulose 7-phosphate in the cytoplasm. Transketolase (EC 2.2.1.1), encoded by 1284823.3.1039_43.peg or 1284823.3.1040_44.peg or 1284823.3.2322_42.peg or 1284823.3.2593_44.peg or 1284823.3.2594_43.peg or 1284823.3.3181_42.peg.
- ATP + Sedoheptulose 7-phosphate => ADP + proton + Sedoheptulose 1,7-bisphosphate in the cytoplasm. ATPSedoheptulose 7-phosphate 1-phosphotransferase (EC 2.7.1.11), encoded by HK33_RS26280 or HK33_RS26125.
- 2-Deoxy-D-ribose 1-phosphate <=> 2-deoxy-D-ribose 5-phosphate(2-) in the cytoplasm. 2-Deoxy-D-Ribose 1-Phosphate 1, 5-Phosphomutase Ec:5.4.2.7, encoded by HK33_RS07980 or WP_004151380.1 or HK33_RS18240.
- Gluconolactone + Water <=> D-gluconate + proton in the cytoplasm. D-Glucono-1,5-lactone lactonohydrolase (EC 3.1.1.17), encoded by WP_002914112.1.
- Flavin adenine dinucleotide oxidized + D-gluconate => 2-Dehydro-D-gluconate + Flavin adenine dinucleotide reduced in the cytoplasm. gluconate 2-dehydrogenase (acceptor) (EC 1.1.99.3), encoded by HK33_RS12175 or HK33_RS12180 or HK33_RS12170.
- D-gluconate + Nicotinamide adenine dinucleotide phosphate <=> 2-Dehydro-D-gluconate + proton + Nicotinamide adenine dinucleotide phosphate - reduced in the cytoplasm. D-gluconate:NAPD oxidoreductase (EC 1.1.1.215), encoded by WP_002908285.1 or WP_002908287.1.
- D-gluconate => 2-Dehydro-3-deoxy-D-gluconate + Water in the cytoplasm. Gluconate dehydratase (EC 4.2.1.39), encoded by WP_002917960.1.
- ATP + D-gluconate => 6-Phospho-D-gluconate + ADP + proton in the cytoplasm. gluconokinase (EC 2.7.1.12), encoded by HK33_RS14730 or WP_002920775.1 or HK33_RS14730 or WP_002920775.1.
- 6-Phospho-D-gluconate => 2-Dehydro-3-deoxy-D-gluconate 6-phosphate + Water in the cytoplasm. 6-phosphogluconate dehydratase (EC 4.2.1.12), encoded by 1284823.3.1614_2.peg.
- 2-Dehydro-3-deoxy-D-gluconate 6-phosphate => Glyceraldehyde 3-phosphate + Pyruvate in the cytoplasm. 2-dehydro-3-deoxy-phosphogluconate aldolase (EC 4.1.2.14), no gene assigned.
- 6-Phospho-D-gluconate + Nicotinamide adenine dinucleotide phosphate => Carbon dioxide + Nicotinamide adenine dinucleotide phosphate - reduced + D-ribulose 5-phosphate(2-) in the cytoplasm. Phosphogluconate Dehydrogenase (EC 1.1.1.351, 1.1.1.44), encoded by 1284823.3.5098_18.peg.
- D-ribulose 5-phosphate(2-) <=> D-xylulose 5-phosphate(2-) in the cytoplasm. Ribulose 5-Phosphate 3-Epimerase (EC 5.1.3.1), encoded by WP_002920259.1 or HK33_RS12820 or HK33_RS15675 or HK33_RS14960.
- alpha-D-Ribose 5-phosphate <=> D-ribulose 5-phosphate(2-) in the cytoplasm. Ribose-5-Phosphate Isomerase (EC 5.3.1.6), encoded by 1284823.3.3173_39.peg.
- D-Glucose 6-phosphate + Nicotinamide adenine dinucleotide phosphate => 6-phospho-D-glucono-1,5-lactone + proton + Nicotinamide adenine dinucleotide phosphate - reduced in the cytoplasm. glucose 6-phosphate dehydrogenase, encoded by HK33_RS18840 or WP_002911427.1.
- 6-phospho-D-glucono-1,5-lactone + Water => 6-Phospho-D-gluconate + proton in the cytoplasm. 6-Phosphogluconolactonase (EC 3.1.1.31), encoded by 1284823.3.4497_32.peg.
- D-glucose [periplasm] + Water [periplasm] + Ubiquinone-8 [cytoplasm] => D-gluconate [periplasm] + proton [periplasm] + Ubiquinol-8 [cytoplasm]. Glucose dehydrogenase (ubiquinone-8 as acceptor), periplasmatic, no gene assigned.
- Sedoheptulose + ATP <=> Sedoheptulose 1-phosphate + ADP + proton in the cytoplasm. ATP:Sedoheptulose 1-Phosphotransferase (EC 2.7.1.3), encoded by HK33_RS10590.
- alpha-D-Ribose 1-phosphate <=> alpha-D-Ribose 5-phosphate in the cytoplasm. Phosphopentomutase (EC 5.4.2.-, 5.4.2.2, 5.4.2.7), encoded by WP_004151380.1 or HK33_RS07980 or HK33_RS18240.
- ATP + alpha-D-Ribose 5-phosphate <=> AMP + proton + 5-Phospho-alpha-D-ribose 1-diphosphate in the cytoplasm. Phosphoribosylpyrophosphate Synthetase (EC 2.7.6.1), encoded by WP_002910407.1 or HK33_RS23045 or WP_002915217.1.
- ATP + D-ribose => ADP + proton + alpha-D-Ribose 5-phosphate in the cytoplasm. Ribokinase (EC 2.7.1.15), encoded by WP_004153884.1 or WP_002886941.1 or HK33_RS23500 or HK33_RS13785 or WP_002882537.1 or HK33_RS15540 or HK33_RS17745.
- ATP + D-ribulose => ADP + proton + D-ribulose 5-phosphate(2-) in the cytoplasm. D-Ribulokinase (EC 2.7.1.47), encoded by WP_002888368.1 or HK33_RS08390 or WP_002912697.1 or HK33_RS06305 or WP_032443706.1 or HK33_RS06285 or WP_004151131.1.
- ATP + L-Ribulose => ADP + proton + L-Ribulose 5-phosphate in the cytoplasm. L-ribulokinase (L-ribulose) (EC 2.7.1.16), encoded by WP_002912697.1 or HK33_RS08390 or WP_002888368.1 or WP_032443706.1.
- ATP + D-xylulose => ADP + proton + D-xylulose 5-phosphate(2-) in the cytoplasm. Xylulokinase (EC 2.7.1.17), encoded by HK33_RS06330 or HK33_RS09765 or HK33_RS15660 or HK33_RS10030.

Genes: HK33_RS12175, HK33_RS12180, HK33_RS12170, HK33_RS23500, WP_004153884.1, WP_002886941.1, HK33_RS13785, WP_002882537.1, HK33_RS15540, HK33_RS17745, HK33_RS15665, HK33_RS07970, 1284823.3.1614_2.peg, HK33_RS11030, HK33_RS23495, HK33_RS06295, WP_002914112.1, HK33_RS18840, WP_002911427.1, WP_002917960.1, WP_002908285.1, WP_002908287.1, 1284823.3.5098_18.peg, HK33_RS14730, WP_002920775.1, HK33_RS10590, HK33_RS26280, HK33_RS26125, 1284823.3.4497_32.peg, WP_004151380.1, HK33_RS07980, HK33_RS18240, WP_002910407.1, HK33_RS23045, WP_002915217.1, WP_002888368.1, HK33_RS08390, WP_002912697.1, HK33_RS06305, WP_032443706.1, HK33_RS06285, WP_004151131.1, WP_002920259.1, HK33_RS12820, HK33_RS15675, HK33_RS14960, 1284823.3.3173_39.peg, 1284823.3.155_41.peg, 1284823.3.2321_41.peg, 1284823.3.3766_41.peg, WP_002891360.1, 1284823.3.1039_43.peg, 1284823.3.1040_44.peg, 1284823.3.2322_42.peg, 1284823.3.2593_44.peg, 1284823.3.2594_43.peg, 1284823.3.3181_42.peg, HK33_RS06330, HK33_RS09765, HK33_RS15660, HK33_RS10030